Biosynthesis of secondary metabolites - Thermoanaerobacter sp. X514 (part 1 of 2)
KEGG pathway tex01110
Organism: Thermoanaerobacter sp. X514 (Prokaryotes > Bacteria > Clostridia > Thermoanaerobacter)
The steps and any description are KEGG's general ones. This genome's genes are matched to them by orthology.
Class: Pathway map

[Valine/isoleucine biosynthesis, pyruvate => valine / 2-oxobutanoate => isoleucine (module M00019, complete in this genome)]
Step 1: Pyruvate <=> (S)-2-Acetolactate. (S)-2-Acetolactate + CO2 <=> 2 Pyruvate (R00226, EC 2.2.1.6). Catalysed by acetolactate synthase I/II/III large subunit: Teth514_0019; acetolactate synthase I/III small subunit: Teth514_0012.
Step 2: (S)-2-Acetolactate <=> 3-Hydroxy-3-methyl-2-oxobutanoic acid (R05071, EC 1.1.1.86). Catalysed by ketol-acid reductoisomerase: Teth514_0013.
Step 3: 3-Hydroxy-3-methyl-2-oxobutanoic acid <=> (R)-2,3-Dihydroxy-3-methylbutanoate. (R)-2,3-Dihydroxy-3-methylbutanoate + NADP+ <=> 3-Hydroxy-3-methyl-2-oxobutanoic acid + NADPH + H+ (R04440, EC 1.1.1.86). Catalysed by ketol-acid reductoisomerase: Teth514_0013.
* Alternative to steps 2-3: (S)-2-Acetolactate => (R)-2,3-Dihydroxy-3-methylbutanoate. (R)-2,3-Dihydroxy-3-methylbutanoate + NADP+ <=> (S)-2-Acetolactate + NADPH + H+ (R04439, EC 1.1.1.86). Catalysed by ketol-acid reductoisomerase: Teth514_0013.
Step 4: (R)-2,3-Dihydroxy-3-methylbutanoate <=> 3-Methyl-2-oxobutanoic acid. (R)-2,3-Dihydroxy-3-methylbutanoate <=> 3-Methyl-2-oxobutanoic acid + H2O (R04441, EC 4.2.1.9). Catalysed by dihydroxy-acid dehydratase: Teth514_0018.
Step 5: 3-Methyl-2-oxobutanoic acid <=> L-Valine. L-Valine + 2-Oxoglutarate <=> 3-Methyl-2-oxobutanoic acid + L-Glutamate (R01214, EC 2.6.1.42). Catalysed by branched-chain amino acid aminotransferase: Teth514_0616, Teth514_2099.
Step 6: New starting compound: 2-Oxobutanoate <=> (S)-2-Aceto-2-hydroxybutanoate. Pyruvate + 2-Oxobutanoate <=> (S)-2-Aceto-2-hydroxybutanoate + CO2 (R08648, EC 2.2.1.6). Catalysed by acetolactate synthase I/II/III large subunit: Teth514_0019; acetolactate synthase I/III small subunit: Teth514_0012.
Step 7: (S)-2-Aceto-2-hydroxybutanoate <=> (R)-3-Hydroxy-3-methyl-2-oxopentanoate (R05069, EC 1.1.1.86). Catalysed by ketol-acid reductoisomerase: Teth514_0013.
Step 8: (R)-3-Hydroxy-3-methyl-2-oxopentanoate <=> (R)-2,3-Dihydroxy-3-methylpentanoate. (R)-2,3-Dihydroxy-3-methylpentanoate + NADP+ <=> (R)-3-Hydroxy-3-methyl-2-oxopentanoate + NADPH + H+ (R05068, EC 1.1.1.86). Catalysed by ketol-acid reductoisomerase: Teth514_0013.
Step 9: (R)-2,3-Dihydroxy-3-methylpentanoate <=> (S)-3-Methyl-2-oxopentanoic acid. (R)-2,3-Dihydroxy-3-methylpentanoate <=> (S)-3-Methyl-2-oxopentanoic acid + H2O (R05070, EC 4.2.1.9). Catalysed by dihydroxy-acid dehydratase: Teth514_0018.
Step 10: (S)-3-Methyl-2-oxopentanoic acid <=> L-Isoleucine. L-Isoleucine + 2-Oxoglutarate <=> (S)-3-Methyl-2-oxopentanoic acid + L-Glutamate (R02199, EC 2.6.1.42). Catalysed by branched-chain amino acid aminotransferase: Teth514_0616, Teth514_2099.

[Histidine biosynthesis, PRPP => histidine (module M00026, complete in this genome)]
Step 1: 5-Phospho-alpha-D-ribose 1-diphosphate <=> 1-(5-Phospho-D-ribosyl)-ATP. 1-(5-Phospho-D-ribosyl)-ATP + Diphosphate <=> ATP + 5-Phospho-alpha-D-ribose 1-diphosphate (R01071, EC 2.4.2.17). Catalysed by ATP phosphoribosyltransferase: Teth514_1000; ATP phosphoribosyltransferase regulatory subunit: Teth514_0999.
Step 2: 1-(5-Phospho-D-ribosyl)-ATP <=> Phosphoribosyl-AMP. 1-(5-Phospho-D-ribosyl)-ATP + H2O <=> Phosphoribosyl-AMP + Diphosphate (R04035, EC 3.6.1.31). Catalysed by phosphoribosyl-AMP cyclohydrolase / phosphoribosyl-ATP pyrophosphohydrolase: Teth514_1007.
Step 3: Phosphoribosyl-AMP <=> 5-(5-Phospho-D-ribosylaminoformimino)-1-(5-phosphoribosyl)-imidazole-4-carboxamide. Phosphoribosyl-AMP + H2O <=> 5-(5-Phospho-D-ribosylaminoformimino)-1-(5-phosphoribosyl)-imidazole-4-carboxamide (R04037, EC 3.5.4.19). Catalysed by phosphoribosyl-AMP cyclohydrolase / phosphoribosyl-ATP pyrophosphohydrolase: Teth514_1007.
Step 4: 5-(5-Phospho-D-ribosylaminoformimino)-1-(5-phosphoribosyl)-imidazole-4-carboxamide <=> N-(5'-Phospho-D-1'-ribulosylformimino)-5-amino-1-(5''-phospho-D-ribosyl)-4-imidazolecarboxamide (R04640, EC 5.3.1.16). Catalysed by phosphoribosylformimino-5-aminoimidazole carboxamide ribotide isomerase: Teth514_1005.
Step 5: N-(5'-Phospho-D-1'-ribulosylformimino)-5-amino-1-(5''-phospho-D-ribosyl)-4-imidazolecarboxamide <=> D-erythro-1-(Imidazol-4-yl)glycerol 3-phosphate. N-(5'-Phospho-D-1'-ribulosylformimino)-5-amino-1-(5''-phospho-D-ribosyl)-4-imidazolecarboxamide + L-Glutamine <=> D-erythro-1-(Imidazol-4-yl)glycerol 3-phosphate + 1-(5'-Phosphoribosyl)-5-amino-4-imidazolecarboxamide + L-Glutamate (R04558, EC 4.3.2.10). Catalysed by imidazole glycerol-phosphate synthase subunit HisF: Teth514_1006; imidazole glycerol-phosphate synthase subunit HisH: Teth514_1004.
Step 6: D-erythro-1-(Imidazol-4-yl)glycerol 3-phosphate <=> 3-(Imidazol-4-yl)-2-oxopropyl phosphate. D-erythro-1-(Imidazol-4-yl)glycerol 3-phosphate <=> 3-(Imidazol-4-yl)-2-oxopropyl phosphate + H2O (R03457, EC 4.2.1.19). Catalysed by imidazoleglycerol-phosphate dehydratase: Teth514_1003.
Step 7: 3-(Imidazol-4-yl)-2-oxopropyl phosphate <=> L-Histidinol phosphate. L-Histidinol phosphate + 2-Oxoglutarate <=> 3-(Imidazol-4-yl)-2-oxopropyl phosphate + L-Glutamate (R03243, EC 2.6.1.9). Catalysed by histidinol-phosphate aminotransferase: Teth514_1002.
Step 8: L-Histidinol phosphate <=> L-Histidinol. L-Histidinol phosphate + H2O <=> L-Histidinol + Orthophosphate (R03013, EC 3.1.3.15). Catalysed by histidinol-phosphatase (PHP family): Teth514_2305.
Step 9: L-Histidinol <=> L-Histidinal. L-Histidinol + NAD+ <=> L-Histidinal + NADH + H+ (R03012, EC 1.1.1.23). Catalysed by histidinol dehydrogenase: Teth514_1001.
Step 10: L-Histidinal <=> L-Histidine. L-Histidinal + H2O + NAD+ <=> L-Histidine + NADH + H+ (R01163, EC 1.1.1.23). Catalysed by histidinol dehydrogenase: Teth514_1001.

[Shikimate pathway, phosphoenolpyruvate + erythrose-4P => chorismate (module M00022, complete in this genome)]
Step 1: Phosphoenolpyruvate + D-Erythrose 4-phosphate <=> 2-Dehydro-3-deoxy-D-arabino-heptonate 7-phosphate. Phosphoenolpyruvate + D-Erythrose 4-phosphate + H2O <=> 2-Dehydro-3-deoxy-D-arabino-heptonate 7-phosphate + Orthophosphate (R01826, EC 2.5.1.54). Catalysed by 3-deoxy-7-phosphoheptulonate synthase: Teth514_1425, Teth514_1862.
Step 2: 2-Dehydro-3-deoxy-D-arabino-heptonate 7-phosphate <=> 3-Dehydroquinate. 2-Dehydro-3-deoxy-D-arabino-heptonate 7-phosphate <=> 3-Dehydroquinate + Orthophosphate (R03083, EC 4.2.3.4). Catalysed by 3-dehydroquinate synthase: Teth514_1423.
Step 3: 3-Dehydroquinate <=> 3-Dehydroshikimate. 3-Dehydroquinate <=> 3-Dehydroshikimate + H2O (R03084, EC 4.2.1.10). Catalysed by 3-dehydroquinate dehydratase II: Teth514_1521.
Step 4: 3-Dehydroshikimate <=> Shikimate. Shikimate + NADP+ <=> 3-Dehydroshikimate + NADPH + H+ (R02413, EC 1.1.1.25). Catalysed by shikimate dehydrogenase: Teth514_1503.
Step 5: Shikimate <=> Shikimate 3-phosphate. ATP + Shikimate <=> ADP + Shikimate 3-phosphate (R02412, EC 2.7.1.71). Catalysed by shikimate kinase: Teth514_1517.
Step 6: Shikimate 3-phosphate <=> 5-O-(1-Carboxyvinyl)-3-phosphoshikimate. Phosphoenolpyruvate + Shikimate 3-phosphate <=> Orthophosphate + 5-O-(1-Carboxyvinyl)-3-phosphoshikimate (R03460, EC 2.5.1.19). Catalysed by 3-phosphoshikimate 1-carboxyvinyltransferase: Teth514_1427.
Step 7: 5-O-(1-Carboxyvinyl)-3-phosphoshikimate <=> Chorismate. 5-O-(1-Carboxyvinyl)-3-phosphoshikimate <=> Chorismate + Orthophosphate (R01714, EC 4.2.3.5). Catalysed by chorismate synthase: Teth514_2055.

[Tryptophan biosynthesis, chorismate => tryptophan (module M00023, complete in this genome)]
Step 1: Chorismate <=> Anthranilate. Chorismate + Ammonia <=> Anthranilate + Pyruvate + H2O (R00985, EC 4.1.3.27). Catalysed by anthranilate synthase component I: Teth514_1869; anthranilate synthase component II: Teth514_1868. Alternatively: Chorismate + L-Glutamine <=> Anthranilate + Pyruvate + L-Glutamate (R00986, EC 4.1.3.27). Catalysed by anthranilate synthase component I: Teth514_1869; anthranilate synthase component II: Teth514_1868.
Step 2: Anthranilate <=> N-(5-Phospho-D-ribosyl)anthranilate. N-(5-Phospho-D-ribosyl)anthranilate + Diphosphate <=> Anthranilate + 5-Phospho-alpha-D-ribose 1-diphosphate (R01073, EC 2.4.2.18). Catalysed by anthranilate phosphoribosyltransferase: Teth514_1867.
Step 3: N-(5-Phospho-D-ribosyl)anthranilate <=> 1-(2-Carboxyphenylamino)-1-deoxy-D-ribulose 5-phosphate (R03509, EC 5.3.1.24). Catalysed by phosphoribosylanthranilate isomerase: Teth514_1865.
Step 4: 1-(2-Carboxyphenylamino)-1-deoxy-D-ribulose 5-phosphate <=> Indoleglycerol phosphate. 1-(2-Carboxyphenylamino)-1-deoxy-D-ribulose 5-phosphate <=> Indoleglycerol phosphate + CO2 + H2O (R03508, EC 4.1.1.48). Catalysed by indole-3-glycerol phosphate synthase: Teth514_1866.
Step 5: Indoleglycerol phosphate <=> L-Tryptophan. L-Serine + Indoleglycerol phosphate <=> L-Tryptophan + D-Glyceraldehyde 3-phosphate + H2O (R02722, EC 4.2.1.20). Catalysed by tryptophan synthase alpha chain: Teth514_1863; tryptophan synthase beta chain: Teth514_1864.

[Threonine biosynthesis, aspartate => homoserine => threonine (module M00018, complete in this genome)]
Step 1: L-Aspartate <=> 4-Phospho-L-aspartate. ATP + L-Aspartate <=> ADP + 4-Phospho-L-aspartate (R00480, EC 2.7.2.4). Catalysed by aspartate kinase: Teth514_1634.
Step 2: 4-Phospho-L-aspartate <=> L-Aspartate 4-semialdehyde. L-Aspartate 4-semialdehyde + Orthophosphate + NADP+ <=> 4-Phospho-L-aspartate + NADPH + H+ (R02291, EC 1.2.1.11). Catalysed by aspartate-semialdehyde dehydrogenase: Teth514_2183.
Step 3: L-Aspartate 4-semialdehyde <=> L-Homoserine. L-Homoserine + NAD+ <=> L-Aspartate 4-semialdehyde + NADH + H+ (R01773, EC 1.1.1.3). Catalysed by homoserine dehydrogenase: Teth514_0975, Teth514_2311. Alternatively: L-Homoserine + NADP+ <=> L-Aspartate 4-semialdehyde + NADPH + H+ (R01775, EC 1.1.1.3). Catalysed by homoserine dehydrogenase: Teth514_0975, Teth514_2311.
Step 4: L-Homoserine <=> O-Phospho-L-homoserine. ATP + L-Homoserine <=> ADP + O-Phospho-L-homoserine (R01771, EC 2.7.1.39). Catalysed by homoserine kinase: Teth514_2309.
Step 5: O-Phospho-L-homoserine <=> L-Threonine. O-Phospho-L-homoserine + H2O <=> L-Threonine + Orthophosphate (R01466, EC 4.2.3.1). Catalysed by threonine synthase: Teth514_2310.

[Leucine biosynthesis, 2-oxoisovalerate => 2-oxoisocaproate (module M00432, complete in this genome)]
Step 1: 3-Methyl-2-oxobutanoic acid + Acetyl-CoA <=> alpha-Isopropylmalate. alpha-Isopropylmalate + CoA <=> Acetyl-CoA + 3-Methyl-2-oxobutanoic acid + H2O (R01213, EC 2.3.3.13). Catalysed by 2-isopropylmalate synthase: Teth514_0014, Teth514_1204.
Step 2: alpha-Isopropylmalate <=> (2R,3S)-3-Isopropylmalate. alpha-Isopropylmalate <=> 2-Isopropylmaleate + H2O (R03968, EC 4.2.1.33). Catalysed by 3-isopropylmalate/(R)-2-methylmalate dehydratase large subunit: Teth514_0015; 3-isopropylmalate/(R)-2-methylmalate dehydratase small subunit: Teth514_0016. Then: (2R,3S)-3-Isopropylmalate <=> 2-Isopropylmaleate + H2O (R04001, EC 4.2.1.33). Catalysed by 3-isopropylmalate/(R)-2-methylmalate dehydratase large subunit: Teth514_0015; 3-isopropylmalate/(R)-2-methylmalate dehydratase small subunit: Teth514_0016.
Step 3: (2R,3S)-3-Isopropylmalate => 4-Methyl-2-oxopentanoate. (2R,3S)-3-Isopropylmalate + NAD+ <=> (2S)-2-Isopropyl-3-oxosuccinate + NADH + H+ (R04426, EC 1.1.1.85). Catalysed by 3-isopropylmalate dehydrogenase: Teth514_0017. Then: 4-Methyl-2-oxopentanoate + CO2 <=> (2S)-2-Isopropyl-3-oxosuccinate (R01652). Non-enzymatic.

[Cysteine biosynthesis, serine => cysteine (module M00021, complete in this genome)]
Step 1: L-Serine <=> O-Acetyl-L-serine. L-Serine + Acetyl-CoA <=> O-Acetyl-L-serine + CoA (R00586, EC 2.3.1.30). Catalysed by serine O-acetyltransferase: Teth514_0845.
Step 2: O-Acetyl-L-serine + Hydrogen sulfide <=> L-Cysteine. O-Acetyl-L-serine + Hydrogen sulfide <=> L-Cysteine + Acetate (R00897, EC 2.5.1.47). Catalysed by cysteine synthase: Teth514_0771, Teth514_1150, Teth514_1448.

[Riboflavin biosynthesis, plants and bacteria, GTP => riboflavin/FMN/FAD (module M00125, partly present)]
Step 1: GTP <=> 2,5-Diamino-6-(5-phospho-D-ribosylamino)pyrimidin-4(3H)-one. GTP + 4 H2O <=> Formate + 2,5-Diamino-6-(5-phospho-D-ribosylamino)pyrimidin-4(3H)-one + 2 Orthophosphate (R00425, EC 3.5.4.25). Catalysed by 3,4-dihydroxy 2-butanone 4-phosphate synthase / GTP cyclohydrolase II: Teth514_0022.
Step 2: 2,5-Diamino-6-(5-phospho-D-ribosylamino)pyrimidin-4(3H)-one <=> 5-Amino-6-(5'-phosphoribosylamino)uracil. 2,5-Diamino-6-(5-phospho-D-ribosylamino)pyrimidin-4(3H)-one + H2O <=> 5-Amino-6-(5'-phosphoribosylamino)uracil + Ammonia (R03459, EC 3.5.4.26). Catalysed by diaminohydroxyphosphoribosylaminopyrimidine deaminase / 5-amino-6-(5-phosphoribosylamino)uracil reductase: Teth514_0020.
Step 3: 5-Amino-6-(5'-phosphoribosylamino)uracil <=> 5-Amino-6-(5'-phospho-D-ribitylamino)uracil. 5-Amino-6-(5'-phospho-D-ribitylamino)uracil + NADP+ <=> 5-Amino-6-(5'-phosphoribosylamino)uracil + NADPH + H+ (R03458, EC 1.1.1.193). Catalysed by diaminohydroxyphosphoribosylaminopyrimidine deaminase / 5-amino-6-(5-phosphoribosylamino)uracil reductase: Teth514_0020.
Step 4: 5-Amino-6-(5'-phospho-D-ribitylamino)uracil <=> 5-Amino-6-(1-D-ribitylamino)uracil. Reaction R07280. No gene is listed for this step.
Step 5: New starting compound: D-Ribulose 5-phosphate <=> L-3,4-Dihydroxybutan-2-one 4-phosphate. D-Ribulose 5-phosphate <=> L-3,4-Dihydroxybutan-2-one 4-phosphate + Formate (R07281, EC 4.1.99.12). Catalysed by 3,4-dihydroxy 2-butanone 4-phosphate synthase / GTP cyclohydrolase II: Teth514_0022.
Step 6: 5-Amino-6-(1-D-ribitylamino)uracil + L-3,4-Dihydroxybutan-2-one 4-phosphate <=> 6,7-Dimethyl-8-(D-ribityl)lumazine. 5-Amino-6-(1-D-ribitylamino)uracil + L-3,4-Dihydroxybutan-2-one 4-phosphate <=> 6,7-Dimethyl-8-(D-ribityl)lumazine + 2 H2O + Orthophosphate (R04457, EC 2.5.1.78). Catalysed by 6,7-dimethyl-8-ribityllumazine synthase: Teth514_0023.
Step 7: 6,7-Dimethyl-8-(D-ribityl)lumazine <=> Riboflavin. 2 6,7-Dimethyl-8-(D-ribityl)lumazine <=> Riboflavin + 5-Amino-6-(1-D-ribitylamino)uracil (R00066, EC 2.5.1.9). Catalysed by riboflavin synthase: Teth514_0021.
Step 8: Riboflavin <=> FMN. ATP + Riboflavin <=> ADP + FMN (R00549, EC 2.7.1.26). Catalysed by riboflavin kinase / FMN adenylyltransferase: Teth514_1641.
Step 9: FMN <=> FAD. ATP + FMN <=> Diphosphate + FAD (R00161, EC 2.7.7.2). Catalysed by riboflavin kinase / FMN adenylyltransferase: Teth514_1641.

[C5 isoprenoid biosynthesis, non-mevalonate pathway (module M00096, partly present)]
Step 1: D-Glyceraldehyde 3-phosphate + Pyruvate <=> 1-Deoxy-D-xylulose 5-phosphate. Pyruvate + D-Glyceraldehyde 3-phosphate <=> 1-Deoxy-D-xylulose 5-phosphate + CO2 (R05636, EC 2.2.1.7). Catalysed by 1-deoxy-D-xylulose-5-phosphate synthase: Teth514_1540.
Step 2: 1-Deoxy-D-xylulose 5-phosphate <=> 2-C-Methyl-D-erythritol 4-phosphate. 2-C-Methyl-D-erythritol 4-phosphate + NADP+ <=> 1-Deoxy-D-xylulose 5-phosphate + NADPH + H+ (R05688, EC 1.1.1.267). Catalysed by 1-deoxy-D-xylulose-5-phosphate reductoisomerase: Teth514_1654.
Step 3: 2-C-Methyl-D-erythritol 4-phosphate <=> 4-(Cytidine 5'-diphospho)-2-C-methyl-D-erythritol. 2-C-Methyl-D-erythritol 4-phosphate + CTP <=> 4-(Cytidine 5'-diphospho)-2-C-methyl-D-erythritol + Diphosphate (R05633, EC 2.7.7.60). Catalysed by 2-C-methyl-D-erythritol 4-phosphate cytidylyltransferase: Teth514_0839.
Step 4: 4-(Cytidine 5'-diphospho)-2-C-methyl-D-erythritol <=> 2-Phospho-4-(cytidine 5'-diphospho)-2-C-methyl-D-erythritol. 4-(Cytidine 5'-diphospho)-2-C-methyl-D-erythritol + ATP <=> 2-Phospho-4-(cytidine 5'-diphospho)-2-C-methyl-D-erythritol + ADP (R05634, EC 2.7.1.148). Catalysed by 4-diphosphocytidyl-2-C-methyl-D-erythritol kinase: Teth514_0599.
Step 5: 2-Phospho-4-(cytidine 5'-diphospho)-2-C-methyl-D-erythritol <=> 2-C-Methyl-D-erythritol 2,4-cyclodiphosphate. 2-Phospho-4-(cytidine 5'-diphospho)-2-C-methyl-D-erythritol <=> 2-C-Methyl-D-erythritol 2,4-cyclodiphosphate + CMP (R05637, EC 4.6.1.12). Catalysed by 2-C-methyl-D-erythritol 2,4-cyclodiphosphate synthase: Teth514_0841.
Step 6: 2-C-Methyl-D-erythritol 2,4-cyclodiphosphate <=> 1-Hydroxy-2-methyl-2-butenyl 4-diphosphate. 2-C-Methyl-D-erythritol 2,4-cyclodiphosphate + 2 Reduced ferredoxin <=> 1-Hydroxy-2-methyl-2-butenyl 4-diphosphate + H2O + 2 Oxidized ferredoxin (R08689, EC 1.17.7.1). Catalysed by (E)-4-hydroxy-3-methylbut-2-enyl-diphosphate synthase: Teth514_1652. Alternatively: 1-Hydroxy-2-methyl-2-butenyl 4-diphosphate + H2O + Oxidized flavodoxin <=> 2-C-Methyl-D-erythritol 2,4-cyclodiphosphate + Reduced flavodoxin (R10859, EC 1.17.7.3). Catalysed by (E)-4-hydroxy-3-methylbut-2-enyl-diphosphate synthase: Teth514_1652.
Step 7: 1-Hydroxy-2-methyl-2-butenyl 4-diphosphate <=> Isopentenyl diphosphate. 1-Hydroxy-2-methyl-2-butenyl 4-diphosphate + 2 Reduced ferredoxin + 2 H+ <=> Isopentenyl diphosphate + 2 Oxidized ferredoxin + H2O (R05884, EC 1.17.7.4). Catalysed by 4-hydroxy-3-methylbut-2-en-1-yl diphosphate reductase: Teth514_1606.
Step 8: Isopentenyl diphosphate <=> Dimethylallyl diphosphate. Reaction R01123. No gene is listed for this step.

[Lysine biosynthesis, DAP aminotransferase pathway, aspartate => lysine (module M00527, partly present)]
Step 1: L-Aspartate <=> 4-Phospho-L-aspartate. Reaction R00480 (Teth514_1634), as in step 1 of module M00018.
Step 2: 4-Phospho-L-aspartate <=> L-Aspartate 4-semialdehyde. Reaction R02291 (Teth514_2183), as in step 2 of module M00018.
Step 3: L-Aspartate 4-semialdehyde <=> (2S,4S)-4-Hydroxy-2,3,4,5-tetrahydrodipicolinate. L-Aspartate 4-semialdehyde + Pyruvate <=> (2S,4S)-4-Hydroxy-2,3,4,5-tetrahydrodipicolinate + H2O (R10147, EC 4.3.3.7). Catalysed by 4-hydroxy-tetrahydrodipicolinate synthase: Teth514_2184.
Step 4: (2S,4S)-4-Hydroxy-2,3,4,5-tetrahydrodipicolinate <=> 2,3,4,5-Tetrahydrodipicolinate. 2,3,4,5-Tetrahydrodipicolinate + NAD+ + H2O <=> (2S,4S)-4-Hydroxy-2,3,4,5-tetrahydrodipicolinate + NADH + H+ (R04198, EC 1.17.1.8). Catalysed by 4-hydroxy-tetrahydrodipicolinate reductase: Teth514_2185. Alternatively: 2,3,4,5-Tetrahydrodipicolinate + NADP+ + H2O <=> (2S,4S)-4-Hydroxy-2,3,4,5-tetrahydrodipicolinate + NADPH + H+ (R04199, EC 1.17.1.8). Catalysed by 4-hydroxy-tetrahydrodipicolinate reductase: Teth514_2185.
Step 5: 2,3,4,5-Tetrahydrodipicolinate <=> LL-2,6-Diaminoheptanedioate. Reaction R07613. No gene is listed for this step.
Step 6: LL-2,6-Diaminoheptanedioate <=> meso-2,6-Diaminoheptanedioate (R02735, EC 5.1.1.7). Catalysed by diaminopimelate epimerase: Teth514_1764.
Step 7: meso-2,6-Diaminoheptanedioate <=> L-Lysine. meso-2,6-Diaminoheptanedioate <=> L-Lysine + CO2 (R00451, EC 4.1.1.20). Catalysed by diaminopimelate decarboxylase: Teth514_1042.

[Siroheme biosynthesis, glutamyl-tRNA => siroheme (module M00846, partly present)]
Step 1: L-Glutamyl-tRNA(Glu) <=> (S)-4-Amino-5-oxopentanoate. L-Glutamyl-tRNA(Glu) + NADPH + H+ <=> (S)-4-Amino-5-oxopentanoate + tRNA(Glu) + NADP+ (R04109, EC 1.2.1.70). Catalysed by glutamyl-tRNA reductase: Teth514_0317.
Step 2: (S)-4-Amino-5-oxopentanoate <=> 5-Aminolevulinate. Reaction R02272. No gene is listed for this step.
Step 3: 5-Aminolevulinate <=> Porphobilinogen. 2 5-Aminolevulinate <=> Porphobilinogen + 2 H2O (R00036, EC 4.2.1.24). Catalysed by porphobilinogen synthase: Teth514_0320.
Step 4: Porphobilinogen <=> Hydroxymethylbilane. 4 Porphobilinogen + H2O <=> Hydroxymethylbilane + 4 Ammonia (R00084, EC 2.5.1.61). Catalysed by hydroxymethylbilane synthase: Teth514_0318.
Step 5: Hydroxymethylbilane <=> Uroporphyrinogen III. Hydroxymethylbilane <=> Uroporphyrinogen III + H2O (R03165, EC 4.2.1.75). Catalysed by uroporphyrinogen III methyltransferase / synthase: Teth514_0319.
Step 6: Uroporphyrinogen III <=> Precorrin 2. 2 S-Adenosyl-L-methionine + Uroporphyrinogen III <=> 2 S-Adenosyl-L-homocysteine + Precorrin 2 (R03194, EC 2.1.1.107). Catalysed by uroporphyrinogen III methyltransferase / synthase: Teth514_0319.
Step 7: Precorrin 2 <=> Sirohydrochlorin. Precorrin 2 + NAD+ <=> Sirohydrochlorin + NADH + H+ (R03947, EC 1.3.1.76). Catalysed by precorrin-2 dehydrogenase: Teth514_0321.
Step 8: Sirohydrochlorin <=> Siroheme. Reaction R02864. No gene is listed for this step.

[Ornithine-ammonia cycle (module M00978, partly present)]
Step 1: Ammonia <=> L-Glutamine. ATP + L-Glutamate + Ammonia <=> ADP + Orthophosphate + L-Glutamine (R00253, EC 6.3.1.2). Catalysed by glutamine synthetase: Teth514_0554, Teth514_2178.
Step 2: L-Glutamine <=> Carbamoyl phosphate. 2 ATP + L-Glutamine + HCO3- + H2O <=> 2 ADP + Orthophosphate + L-Glutamate + Carbamoyl phosphate (R00575, EC 6.3.5.5). Catalysed by carbamoyl-phosphate synthase large subunit: Teth514_0662; carbamoyl-phosphate synthase small subunit: Teth514_0661.
Step 3: Carbamoyl phosphate <=> L-Citrulline. Carbamoyl phosphate + L-Ornithine <=> Orthophosphate + L-Citrulline (R01398, EC 2.1.3.3). Catalysed by ornithine carbamoyltransferase: Teth514_0484.
Step 4: L-Citrulline <=> N-(L-Arginino)succinate. ATP + L-Citrulline + L-Aspartate <=> AMP + Diphosphate + N-(L-Arginino)succinate (R01954, EC 6.3.4.5). Catalysed by argininosuccinate synthase: Teth514_0663.
Step 5: N-(L-Arginino)succinate <=> L-Arginine. N-(L-Arginino)succinate <=> Fumarate + L-Arginine (R01086, EC 4.3.2.1). Catalysed by argininosuccinate lyase: Teth514_0664.
Step 6: L-Arginine <=> CO2 + Ammonia. Reaction R13308. No gene is listed for this step.

[Pantothenate biosynthesis, valine/L-aspartate => pantothenate (module M00119, partly present)]
Step 1: L-Valine <=> 3-Methyl-2-oxobutanoic acid. Reaction R01214 (Teth514_0616, Teth514_2099), as in step 5 of module M00019.
Step 2: 3-Methyl-2-oxobutanoic acid <=> 2-Dehydropantoate. 5,10-Methylenetetrahydrofolate + 3-Methyl-2-oxobutanoic acid + H2O <=> Tetrahydrofolate + 2-Dehydropantoate (R01226, EC 2.1.2.11). Catalysed by 3-methyl-2-oxobutanoate hydroxymethyltransferase: Teth514_0427.
Step 3: 2-Dehydropantoate <=> (R)-Pantoate. Reaction R02472. No gene is listed for this step.
Step 4: New starting compound: L-Aspartate <=> beta-Alanine. L-Aspartate <=> beta-Alanine + CO2 (R00489, EC 4.1.1.11). Catalysed by aspartate 1-decarboxylase: Teth514_0425.
Step 5: (R)-Pantoate + beta-Alanine <=> Pantothenate. ATP + (R)-Pantoate + beta-Alanine <=> AMP + Diphosphate + Pantothenate (R02473, EC 6.3.2.1). Catalysed by pantoate--beta-alanine ligase: Teth514_0426.

[Phenylalanine biosynthesis, chorismate => phenylpyruvate => phenylalanine (module M00024, partly present)]
Step 1: Chorismate <=> Prephenate (R01715, EC 5.4.99.5). Catalysed by chorismate mutase: Teth514_2312.
Step 2: Prephenate <=> Phenylpyruvate. Prephenate <=> Phenylpyruvate + H2O + CO2 (R01373, EC 4.2.1.51). Catalysed by prephenate dehydratase: Teth514_1424.
Step 3: Phenylpyruvate <=> L-Phenylalanine. L-Phenylalanine + 2-Oxoglutarate <=> Phenylpyruvate + L-Glutamate (R00694, EC 2.6.1.1, 2.6.1.9). Catalysed by aspartate aminotransferase: Teth514_1621; histidinol-phosphate aminotransferase: Teth514_1002.

[C10-C20 isoprenoid biosynthesis, bacteria (module M00364, partly present)]
Step 1: Dimethylallyl diphosphate + Isopentenyl diphosphate <=> Geranyl diphosphate. Dimethylallyl diphosphate + Isopentenyl diphosphate <=> Diphosphate + Geranyl diphosphate (R01658, EC 2.5.1.1). Catalysed by geranylgeranyl diphosphate synthase, type II: Teth514_1538.
Step 2: Geranyl diphosphate + Isopentenyl diphosphate <=> trans,trans-Farnesyl diphosphate. Geranyl diphosphate + Isopentenyl diphosphate <=> Diphosphate + trans,trans-Farnesyl diphosphate (R02003, EC 2.5.1.10). Catalysed by geranylgeranyl diphosphate synthase, type II: Teth514_1538.
Step 3: trans,trans-Farnesyl diphosphate + Isopentenyl diphosphate <=> Geranylgeranyl diphosphate. trans,trans-Farnesyl diphosphate + Isopentenyl diphosphate <=> Diphosphate + Geranylgeranyl diphosphate (R02061, EC 2.5.1.29). Catalysed by geranylgeranyl diphosphate synthase, type II: Teth514_1538.

[Further reactions]
* L-Glutamate <=> L-Glutamyl-tRNA(Glu). tRNA(Glu) + L-Glutamate + ATP <=> L-Glutamyl-tRNA(Glu) + Diphosphate + AMP (R05578, EC 6.1.1.17). Catalysed by glutamyl-tRNA synthetase: Teth514_2102.
* Glycine <=> L-Serine. 5,10-Methylenetetrahydrofolate + Glycine + H2O <=> Tetrahydrofolate + L-Serine (R00945, EC 2.1.2.1). Catalysed by glycine hydroxymethyltransferase: Teth514_1008.
* Hydroxypyruvate <=> D-Glycerate. D-Glycerate + NAD+ <=> Hydroxypyruvate + NADH + H+ (R01388, EC 1.1.1.26). Catalysed by glyoxylate reductase: Teth514_1078, Teth514_1080.
* Glycine <=> Ammonia. Glycine + Tetrahydrofolate + NAD+ <=> 5,10-Methylenetetrahydrofolate + Ammonia + CO2 + NADH + H+ (R01221, EC 1.4.1.27). Catalysed by glycine cleavage system P protein (glycine dehydrogenase) subunit 1: Teth514_0230; glycine cleavage system P protein (glycine dehydrogenase) subunit 2: Teth514_0229; dihydrolipoyl dehydrogenase: Teth514_0234, Teth514_2038; glycine cleavage system T protein (aminomethyltransferase): Teth514_0232; glycine cleavage system H protein: Teth514_0231.
* 1,4-Dihydroxy-2-naphthoate + all-trans-Polyprenyl diphosphate <=> Demethylmenaquinol. all-trans-Polyprenyl diphosphate + 1,4-Dihydroxy-2-naphthoate <=> Demethylmenaquinol + Diphosphate + CO2 (R10757, EC 2.5.1.74). Catalysed by 1,4-dihydroxy-2-naphthoate polyprenyltransferase: Teth514_0674.
* D-Fructose 6-phosphate <=> D-Mannose 6-phosphate. D-Mannose 6-phosphate <=> D-Fructose 6-phosphate (R00772, EC 5.3.1.8). Catalysed by mannose-6-phosphate isomerase: Teth514_1319.
* D-Mannose 6-phosphate <=> D-Mannose 1-phosphate (R01818, EC 5.4.2.8). Catalysed by phosphomannomutase / phosphoglucomutase: Teth514_2238; mannose-1-phosphate guanylyltransferase / phosphomannomutase: Teth514_1013.
* D-Mannose 1-phosphate <=> GDP-mannose. GTP + D-Mannose 1-phosphate <=> Diphosphate + GDP-mannose (R00885, EC 2.7.7.13). Catalysed by mannose-1-phosphate guanylyltransferase: Teth514_1787; mannose-1-phosphate guanylyltransferase: Teth514_2275; mannose-1-phosphate guanylyltransferase / phosphomannomutase: Teth514_1013.
* Anthraniloyl-CoA <=> 2-Methylquinolin-4-ol. Anthraniloyl-CoA + 2 Malonyl-CoA <=> 2-Methylquinolin-4-ol + 3 CO2 + 3 CoA (R12049, EC 2.3.1.-). Catalysed by acyl carrier protein: Teth514_1722.
* Indoleglycerol phosphate <=> Indole. Indoleglycerol phosphate <=> Indole + D-Glyceraldehyde 3-phosphate (R02340, EC 4.2.1.20). Catalysed by tryptophan synthase alpha chain: Teth514_1863; tryptophan synthase beta chain: Teth514_1864.
* L-Methionine <=> S-Adenosyl-L-methionine. Orthophosphate + Diphosphate + S-Adenosyl-L-methionine <=> ATP + L-Methionine + H2O (R00177, EC 2.5.1.6). Catalysed by S-adenosylmethionine synthetase: Teth514_0445, Teth514_1243.
* Citrate <=> cis-Aconitate. Citrate <=> cis-Aconitate + H2O (R01325, EC 4.2.1.3). Catalysed by aconitate hydratase: Teth514_0416.
* cis-Aconitate <=> Isocitrate. Isocitrate <=> cis-Aconitate + H2O (R01900, EC 4.2.1.3). Catalysed by aconitate hydratase: Teth514_0416.
* L-Ornithine <=> D-Ornithine (R00672, EC 5.1.1.12). Catalysed by ornithine racemase: Teth514_1483.
* L-Arogenate <=> L-Phenylalanine. L-Arogenate <=> L-Phenylalanine + H2O + CO2 (R00691, EC 4.2.1.51). Catalysed by prephenate dehydratase: Teth514_1424.
* trans,trans-Farnesyl diphosphate <=> di-trans,poly-cis-Undecaprenyl diphosphate. trans,trans-Farnesyl diphosphate + 8 Isopentenyl diphosphate <=> di-trans,poly-cis-Undecaprenyl diphosphate + 8 Diphosphate (R06447, EC 2.5.1.31). Catalysed by undecaprenyl diphosphate synthase: Teth514_1656.
* Acyl-carrier protein + Malonyl-CoA <=> Malonyl-[acyl-carrier protein]. Malonyl-CoA + Acyl-carrier protein <=> CoA + Malonyl-[acyl-carrier protein] (R01626, EC 2.3.1.39). Catalysed by [acyl-carrier-protein] S-malonyltransferase: Teth514_1724.
* Malonyl-CoA <=> Dodecanoyl-[acyl-carrier protein]. Malonyl-CoA + Acetyl-CoA <=> Dodecanoyl-[acyl-carrier protein] (R11671). Catalysed by 3-oxoacyl-[acyl-carrier protein] reductase: Teth514_1723, Teth514_1808; [acyl-carrier-protein] S-malonyltransferase: Teth514_1724.
* L-Aspartate <=> Oxaloacetate. L-Aspartate + 2-Oxoglutarate <=> Oxaloacetate + L-Glutamate (R00355, EC 2.6.1.1). Catalysed by aspartate aminotransferase: Teth514_1621.
